Glycine, serine, alanine, and threonine metabolism in Helicobacter pylori NQ4053
Subsystem of AGORA2 Helicobacter pylori NQ4053, a genome-scale metabolic model of Helicobacter pylori NQ4053, version 2.01. It holds 15 reactions and 16 genes.
Reactions are grouped by the subsystem they have in other AGORA2 strains.

1. O3-acetyl-L-serine:pyrazole 1-(2-amino-2-carboxyethyl)transferase
   O-Acetyl-L-serine + Pyrazole <=> Acetate + beta-Pyrazol-1-ylalanine + H+  (cytoplasm)
   Genes: WP_000858139.1

2. L-2-amino-3-oxobutanoate decarboxylation (spontaneous), EC 1.1.1.381
   L-2-amino-3-oxobutanoic acid + H+ => ammonioacetone + CO2  (cytoplasm)
   Genes: WP_001874545.1 or AYS37_RS02800
   MetaNetX MNXR68366

3. aspartate kinase, irreversible
   L-aspartate + ATP => 4-Phospho-L-aspartate + ADP  (cytoplasm)
   Genes: 992027.3.1300.peg

4. aspartate-semialdehyde dehydrogenase, EC 1.2.1.11
   L-Aspartate 4-semialdehyde + NADP+ + phosphate <=> 4-Phospho-L-aspartate + H+ + NADPH  (cytoplasm)
   Genes: 992027.3.1259_2.peg
   MetaNetX MNXR832

5. choline dehydrogenase, EC 1.1.1.-, 1.1.1.1
   Choline + NAD+ => betaine aldehyde + H+ + NADH  (cytoplasm)
   Genes: AYS37_RS05540
   Rhea 33054; KEGG R08557; MetaNetX MNXR96697

6. homoserine dehydrogenase (NADH), EC 1.1.1.3
   L-homoserine + NAD+ <=> L-Aspartate 4-semialdehyde + H+ + NADH  (cytoplasm)
   Genes: 992027.3.775.peg
   MetaNetX MNXR3044

7. homoserine dehydrogenase (NADPH), EC 1.1.1.3
   L-homoserine + NADP+ <=> L-Aspartate 4-semialdehyde + H+ + NADPH  (cytoplasm)
   Genes: 992027.3.775.peg
   MetaNetX MNXR3045

8. homoserine kinase, EC 2.7.1.39
   ATP + L-homoserine => ADP + H+ + O-phosphonato-L-homoserine(2-)  (cytoplasm)
   Genes: 992027.3.1008_6.peg
   Rhea 13988; KEGG R01771; MetaNetX MNXR100737

9. Threonine Synthase, EC 4.2.3.1
   H2O + O-phosphonato-L-homoserine(2-) => phosphate + L-threonine  (cytoplasm)
   Genes: 992027.3.177.peg
   KEGG R01466; MetaNetX MNXR104846

10. O-carbamoyl-L-serine ammonia-lyase (decarboxylating; pyruvate-forming)
   H2O + H+ + O-Carbamoyl-L-serine <=> CO2 + 2 Ammonium + Pyruvate  (cytoplasm)
   Genes: WP_000135968.1

11. 3-Phospho-D-glycerateNAD+ 2-oxidoreductase, EC 1.1.1.95
   3-Phospho-D-glycerate + NAD+ <=> 3-phosphonatooxypyruvate(3-) + H+ + NADH  (cytoplasm)
   Genes: 992027.3.1120.peg or 992027.3.175.peg
   MetaNetX MNXR4184

12. Phosphoserine Transaminase, EC 2.6.1.52
   3-phosphonatooxypyruvate(3-) + L-glutamate => 2-Oxoglutarate + O-Phospho-L-serine  (cytoplasm)
   Genes: 992027.3.686_2.peg
   Rhea 14332; KEGG R04173; MetaNetX MNXR103225

13. Phosphoserine Phosphatase (L-Serine), EC 3.1.3.3
   H2O + O-Phospho-L-serine => phosphate + L-serine  (cytoplasm)
   Genes: 992027.3.603_4.peg
   Rhea 21211; KEGG R00582; MetaNetX MNXR103260

14. L-Serine hydro-lyase (adding homocysteine)
   Hydrogen sulfide + L-serine => L-cysteine + H2O  (cytoplasm)
   Genes: AYS37_RS00885
   MetaNetX MNXR35532

15. Glycine Hydroxymethyltransferase, Reversible, EC 2.1.2.1
   L-serine + 5,6,7,8-Tetrahydrofolate <=> Glycine + H2O + 5,10-Methylenetetrahydrofolate  (cytoplasm)
   Genes: 992027.3.269.peg
   Rhea 15484; KEGG R00945; MetaNetX MNXR100142

Genes: WP_000858139.1, WP_001874545.1, AYS37_RS02800, 992027.3.1259_2.peg, 992027.3.1300.peg, AYS37_RS05540, AYS37_RS00885, 992027.3.269.peg, 992027.3.775.peg, 992027.3.1008_6.peg, WP_000135968.1, 992027.3.1120.peg, 992027.3.175.peg, 992027.3.686_2.peg, 992027.3.603_4.peg, 992027.3.177.peg